Valine, leucine and isoleucine degradation in an organism or community that the file does not name
Subsystem of S85_minglc_871_04-11-2021 (andreas-wagner-uzh/community-assembly-2022), a genome-scale metabolic model of an organism or community that the file does not name. It holds 3 reactions.
The model file names no subsystems; reactions are grouped by the subsystem or pathway that their identifiers have in BiGG, VMH, KEGG or MetaCyc, so a group may be only a fragment of its pathway.

- H2O + O2 + L-Isoleucine <-> NH3 + H2O2 + 3mop in the cytosol. L-Isoleucine:oxygen oxidoreductase (deaminating), no gene assigned.
- 2-Oxoglutarate + L-3-Amino-isobutyrate <-> L-Glutamate + (2S)-2-methyl-3-oxopropanoate in the cytosol. L-3-Amino-isobutanoate:2-oxoglutarate aminotransferase, no gene assigned.
- L-Alanine + (2S)-2-methyl-3-oxopropanoate <-> Pyruvate + L-3-Amino-isobutyrate in the cytosol. L-Alanine:3-oxopropanoate aminotransferase, no gene assigned.